Fatty acid biosynthesis in Acinetobacter lwoffii
Subsystem of 28090.0 (lanl/friendlyNets), a genome-scale metabolic model of Acinetobacter lwoffii. It holds 32 reactions and 14 genes.
The model file names no subsystems; reactions are grouped by the subsystem or pathway that their identifiers have in BiGG, VMH, KEGG or MetaCyc, so a group may be only a fragment of its pathway.

reaction | equation | compartment | EC | gene rule | PMID
(3R)-3-Hydroxybutanoyl-[acyl-carrier-protein] hydro-lyase | (R)-3-Hydroxyoctanoyl-[acyl-carrier protein] <=> (2E)-Octenoyl-[acp] + H2O | cytosol | 2.3.1.85, 2.3.1.86, 4.2.1.58 | QKU23057.1 | -
Octanoyl-[acyl-carrier protein]:malonyl-CoA C-acyltransferase(decarboxylating, oxoacyl- and enoyl-reducing) | NADH + H+ + (2E)-Octenoyl-[acp] => Octanoyl-ACP + NAD | cytosol | 1.3.1.9, 2.3.1.86 | QKU22679.1 | -
Octanoyl-[acyl-carrier protein]:malonyl-[acyl-carrier-protein] C-acyltransferase (decarboxylating) | Octanoyl-ACP + Malonyl-acyl-carrierprotein- => CO2 + 3-oxodecanoyl-acp + ACP | cytosol | 2.3.1.179, 2.3.1.180, 2.3.1.41 | QKU22462.1 | -
(3R)-3-Hydroxydecanoyl-[acyl-carrier-protein]:NADP+ oxidoreductase | (R)-3-Hydroxydecanoyl-[acyl-carrier protein] + NADP <=> 3-oxodecanoyl-acp + NADPH + H+ | cytosol | 1.1.1.100, 2.3.1.85, 2.3.1.86 | QKU21509.1 or QKU22471.1 | -
[Acyl-carrier-protein] acetyltransferase | hexadecanoyl-acp + CoA + H+ <=> Palmitoyl-CoA + ACP | cytosol | - | QKU22472.1 | -
Malonyl-CoA:[acyl-carrier-protein] S-malonyltransferase | H+ + Malonyl-CoA + ACP <=> CoA + Malonyl-acyl-carrierprotein- | cytosol | 2.3.1.39, 2.3.1.85, 2.3.1.86 | QKU22472.1 or QKU22470.1 | -
butyryl-[acyl-carrier protein]:malonyl-[acyl-carrier-protein] C-acyltransferase (decarboxylating) | Butyryl-ACP + Malonyl-acyl-carrierprotein- => 3-Oxohexanoyl-[acp] + CO2 + ACP | cytosol | 2.3.1.179, 2.3.1.180, 2.3.1.41 | QKU22462.1 | -
(3R)-3-Hydroxyhexanoyl-[acyl-carrier-protein]:NADP+ oxidoreductase | D-3-Hydroxyhexanoyl-[acp] + NADP <=> NADPH + 3-Oxohexanoyl-[acp] | cytosol | 1.1.1.100, 2.3.1.85, 2.3.1.86 | QKU21509.1 or QKU22471.1 | -
acetyl-CoA:[acyl-carrier-protein] S-acetyltransferase | Acetyl-CoA + ACP <=> CoA + Acetyl-ACP | cytosol | 2.3.1.179, 2.3.1.180, 2.3.1.38 | QKU22470.1 | -
Acyl-[acyl-carrier-protein]:malonyl-[acyl-carrier-protein] C-acyltransferase (decarboxylating) | Acetyl-ACP + Malonyl-acyl-carrierprotein- => CO2 + Acetoacetyl-ACP + ACP | cytosol | 2.3.1.179, 2.3.1.180, 2.3.1.41 | QKU22462.1 | -
(3R)-3-Hydroxybutanoyl-[acyl-carrier protein]:NADP+ oxidoreductase | NADP + (R)-3-Hydroxybutanoyl-[acyl-carrier protein] <=> NADPH + Acetoacetyl-ACP | cytosol | 1.1.1.100, 2.3.1.85, 2.3.1.86 | QKU21509.1 or QKU22471.1 | -
hexanoyl-[acyl-carrier protein]:malonyl-[acyl-carrier-protein] C-acyltransferase (decarboxylating) | Hexanoyl-ACP + H+ + Malonyl-acyl-carrierprotein- => 3-oxooctanoyl-acp + CO2 + ACP | cytosol | 2.3.1.179, 2.3.1.180, 2.3.1.41 | QKU22462.1 | -
(3R)-3-Hydroxyoctanoyl-[acyl-carrier-protein]:NADP+ oxidoreductase | NADP + (R)-3-Hydroxyoctanoyl-[acyl-carrier protein] <=> NADPH + H+ + 3-oxooctanoyl-acp | cytosol | 1.1.1.100, 2.3.1.85, 2.3.1.86 | QKU21509.1 or QKU22471.1 | -
FabH | Acetyl-CoA + Malonyl-acyl-carrierprotein- => Acetoacetyl-ACP + CoA + CO2 | cytosol | 2.3.1.180 | QKU21258.1 | -
Decanoyl-[acyl-carrier protein]:malonyl-[acyl-carrier-protein] C-acyltransferase (decarboxylating) | Decanoyl-ACP + Malonyl-acyl-carrierprotein- => 3-oxododecanoyl-acp + CO2 + ACP | cytosol | 2.3.1.179, 2.3.1.180, 2.3.1.41 | QKU22462.1 | -
(3R)-3-Hydroxydodecanoyl-[acyl-carrier-protein]:NADP+ oxidoreductase | D-3-Hydroxydodecanoyl-[acp] + NADP <=> NADPH + 3-oxododecanoyl-acp | cytosol | 1.1.1.100, 2.3.1.85, 2.3.1.86 | QKU21509.1 or QKU22471.1 | -
dodecanoyl-[acyl-carrier-protein]:malonyl-[acyl-carrier-protein] C-acyltransferase (decarboxylating) | Dodecanoyl-ACP + Malonyl-acyl-carrierprotein- => 3-oxotetradecanoyl-acp + CO2 + ACP | cytosol | 2.3.1.179, 2.3.1.180, 2.3.1.41 | QKU22462.1 | -
(3R)-3-Hydroxytetradecanoyl-[acyl-carrier-protein]:NADP+ oxidoreductase | NADP + HMA <=> NADPH + 3-oxotetradecanoyl-acp | cytosol | 1.1.1.100, 2.3.1.85, 2.3.1.86 | QKU21509.1 or QKU22471.1 | -
Tetradecanoyl-[acyl-carrier protein]:malonyl-[acyl-carrier-protein] C-acyltransferase (decarboxylating) | Myristoyl-ACP + Malonyl-acyl-carrierprotein- => CO2 + 3-oxohexadecanoyl-acp + ACP | cytosol | 2.3.1.179, 2.3.1.180, 2.3.1.41 | QKU22462.1 | -
(3R)-3-Hydroxypalmitoyl-[acyl-carrier-protein]:NADP+ oxidoreductase | R-3-hydroxypalmitoyl-acyl-carrierprotein- + NADP <=> 3-oxohexadecanoyl-acp + NADPH | cytosol | 1.1.1.100, 2.3.1.85, 2.3.1.86 | QKU21509.1 or QKU22471.1 | -
(3R)-3-Hydroxybutanoyl-[acyl-carrier-protein] hydro-lyase | (R)-3-Hydroxybutanoyl-[acyl-carrier protein] <=> But-2-enoyl-[acyl-carrier protein] + H2O | cytosol | 4.2.1.58 | QKU23057.1 | -
Butyryl-[acyl-carrier protein]:malonyl-CoA C-acyltransferase(decarboxylating, oxoacyl- and enoyl-reducing) | NADH + 2 H+ + But-2-enoyl-[acyl-carrier protein] => NAD + Butyryl-ACP | cytosol | 1.3.1.9, 2.3.1.86 | QKU22679.1 | -
Decanoyl-[acyl-carrier protein]:malonyl-CoA C-acyltransferase(decarboxylating, oxoacyl- and enoyl-reducing) | (2E)-Decenoyl-[acp] + NADH + 2 H+ => NAD + Decanoyl-ACP | cytosol | 1.3.1.9, 2.3.1.86 | QKU22679.1 | -
(3R)-3-Hydroxybutanoyl-[acyl-carrier-protein] hydro-lyase | D-3-Hydroxyhexanoyl-[acp] <=> (2E)-Hexenoyl-[acp] + H2O | cytosol | 2.3.1.85, 2.3.1.86, 4.2.1.58 | QKU23057.1 | -
Hexanoyl-[acyl-carrier protein]:malonyl-CoA C-acyltransferase(decarboxylating, oxoacyl- and enoyl-reducing) | NADH + H+ + (2E)-Hexenoyl-[acp] => NAD + Hexanoyl-ACP | cytosol | 1.3.1.9, 2.3.1.86 | QKU22679.1 | -
Palmitate:CoA ligase (AMP-forming) | ATP + CoA + Palmitate => PPi + AMP + H+ + Palmitoyl-CoA | cytosol | 6.2.1.3 | QKU21597.1 or QKU20396.1 or QKU21640.1 or QKU21604.1 | -
(3R)-3-Hydroxybutanoyl-[acyl-carrier-protein] hydro-lyase | D-3-Hydroxydodecanoyl-[acp] <=> H2O + (2E)-Dodecenoyl-[acp] | cytosol | 2.3.1.85, 2.3.1.86, 4.2.1.58 | QKU23057.1 | -
Dodecanoyl-[acyl-carrier protein]:malonyl-CoA C-acyltransferase(decarboxylating, oxoacyl- and enoyl-reducing) | (2E)-Dodecenoyl-[acp] + NADH + 2 H+ => Dodecanoyl-ACP + NAD | cytosol | 1.3.1.9, 2.3.1.86 | QKU22679.1 | -
Acetyl-CoA:carbon-dioxide ligase (ADP-forming) | ATP + Acetyl-CoA + H2CO3 => ADP + Phosphate + H+ + Malonyl-CoA | cytosol | 6.4.1.2 | QKU20731.1 or QKU22575.1 | -
Tetradecanoyl-[acyl-carrier protein]:malonyl-CoA C-acyltransferase(decarboxylating, oxoacyl- and enoyl-reducing) | (2E)-Tetradecenoyl-[acp] + NADH + 2 H+ => NAD + Myristoyl-ACP | cytosol | 1.3.1.9, 2.3.1.86 | QKU22679.1 | -
(3R)-3-Hydroxypalmitoyl-[acyl-carrier-protein] hydro-lyase | R-3-hydroxypalmitoyl-acyl-carrierprotein- <=> H2O + (2E)-Hexadecenoyl-[acp] | cytosol | 2.3.1.85, 2.3.1.86, 4.2.1.61 | QKU23057.1 | -
Hexadecanoyl-[acyl-carrier protein]:malonyl-CoA C-acyltransferase(decarboxylating, oxoacyl- and enoyl-reducing) | (2E)-Hexadecenoyl-[acp] + NADH + H+ => NAD + hexadecanoyl-acp | cytosol | 1.3.1.9, 2.3.1.86 | QKU22679.1 | -